Fatty acid oxidation in Bacillus toyonensis HuB4 10
Subsystem of AGORA2 Bacillus toyonensis HuB4 10, a genome-scale metabolic model of Bacillus toyonensis HuB4 10, version 2.01. It holds 9 reactions and 10 genes.

- Acetyl-CoA + Butanoyl-CoA ⇌ 3-Oxohexanoyl-CoA + CoA in the cytosol. acetyl-CoA C-acyltransferase (butanoyl-CoA) (r) (EC 2.3.1.16), encoded by Bacillus_toyonensis_HuB4_10__.RAST.CDS.4590 or (Bacillus_toyonensis_HuB4_10__.RAST.CDS.4276 or Bacillus_toyonensis_HuB4_10__.RAST.CDS.2846 or Bacillus_toyonensis_HuB4_10__.RAST.CDS.3298) or (Bacillus_toyonensis_HuB4_10__.RAST.CDS.4276 or Bacillus_toyonensis_HuB4_10__.RAST.CDS.2846 or Bacillus_toyonensis_HuB4_10__.RAST.CDS.3298).
- Acetyl-CoA + Hexanoyl-CoA (n-C6:0CoA) ⇌ 3-Oxooctanoyl-CoA + CoA in the cytosol. acetyl-CoA C-acyltransferase (hexanoyl-CoA) (r) (EC 2.3.1.16), encoded by Bacillus_toyonensis_HuB4_10__.RAST.CDS.4590 or (Bacillus_toyonensis_HuB4_10__.RAST.CDS.3298 or Bacillus_toyonensis_HuB4_10__.RAST.CDS.2846 or Bacillus_toyonensis_HuB4_10__.RAST.CDS.4276).
- Acetyl-CoA + Octanoyl-CoA (n-C8:0CoA) ⇌ 3-Oxodecanoyl-CoA + CoA in the cytosol. acetyl-CoA C-acyltransferase (octanoyl-CoA) (r) (EC 2.3.1.16), encoded by Bacillus_toyonensis_HuB4_10__.RAST.CDS.4590 or (Bacillus_toyonensis_HuB4_10__.RAST.CDS.2846 or Bacillus_toyonensis_HuB4_10__.RAST.CDS.3298 or Bacillus_toyonensis_HuB4_10__.RAST.CDS.4276).
- Acetyl-CoA + Decanoyl-CoA (n-C10:0CoA) ⇌ 3-Oxododecanoyl-CoA + CoA in the cytosol. acetyl-CoA C-acyltransferase (decanoyl-CoA) (r) (EC 2.3.1.16), encoded by Bacillus_toyonensis_HuB4_10__.RAST.CDS.4590 or (Bacillus_toyonensis_HuB4_10__.RAST.CDS.3298 or Bacillus_toyonensis_HuB4_10__.RAST.CDS.2846 or Bacillus_toyonensis_HuB4_10__.RAST.CDS.4276).
- Acetyl-CoA + Dodecanoyl-CoA (n-C12:0CoA) ⇌ 3-Oxotetradecanoyl-CoA + CoA in the cytosol. acetyl-CoA C-acyltransferase (dodecanoyl-CoA) (r) (EC 2.3.1.16), encoded by Bacillus_toyonensis_HuB4_10__.RAST.CDS.4590 or (Bacillus_toyonensis_HuB4_10__.RAST.CDS.4276 or Bacillus_toyonensis_HuB4_10__.RAST.CDS.2846 or Bacillus_toyonensis_HuB4_10__.RAST.CDS.3298).
- Acetyl-CoA + Tetradecanoyl-CoA (n-C14:0CoA) ⇌ 3-oxopalmitoyl-CoA(4-) + CoA in the cytosol. acetyl-CoA C-acyltransferase (tetradecanoyl-CoA) (r) (EC 2.3.1.16), encoded by Bacillus_toyonensis_HuB4_10__.RAST.CDS.4590 or (Bacillus_toyonensis_HuB4_10__.RAST.CDS.4276 or Bacillus_toyonensis_HuB4_10__.RAST.CDS.2846 or Bacillus_toyonensis_HuB4_10__.RAST.CDS.3298).
- Acetyl-CoA + ATP + Bicarbonate → ADP + H+ + Malonyl-CoA + phosphate in the cytosol. Acetyl Coenzyme A Carboxylase (EC 6.4.1.2), encoded by Bacillus_toyonensis_HuB4_10__.RAST.CDS.5033 or Bacillus_toyonensis_HuB4_10__.RAST.CDS.610 or Bacillus_toyonensis_HuB4_10__.RAST.CDS.4965.
- acyl carrier protein + Malonyl-CoA ⇌ CoA + Malonyl-[acyl-carrier protein] in the cytosol. Malonyl Coenzyme A-Acp Transacylase (EC 2.3.1.85), encoded by Bacillus_toyonensis_HuB4_10__.RAST.CDS.3105.
- acyl carrier protein + Acetyl-CoA ⇌ Acetyl-ACP + CoA in the cytosol. Acetyl Coenzyme A Acp Transacylase (EC 2.3.1.38), encoded by Bacillus_toyonensis_HuB4_10__.RAST.CDS.423 and Bacillus_toyonensis_HuB4_10__.RAST.CDS.424.

Genes: Bacillus_toyonensis_HuB4_10__.RAST.CDS.4590, Bacillus_toyonensis_HuB4_10__.RAST.CDS.4276, Bacillus_toyonensis_HuB4_10__.RAST.CDS.2846, Bacillus_toyonensis_HuB4_10__.RAST.CDS.3298, Bacillus_toyonensis_HuB4_10__.RAST.CDS.5033, Bacillus_toyonensis_HuB4_10__.RAST.CDS.610, Bacillus_toyonensis_HuB4_10__.RAST.CDS.4965, Bacillus_toyonensis_HuB4_10__.RAST.CDS.423, Bacillus_toyonensis_HuB4_10__.RAST.CDS.424, Bacillus_toyonensis_HuB4_10__.RAST.CDS.3105